Valine, leucine, and isoleucine metabolism in Escherichia coli KTE194
Subsystem of AGORA2 Escherichia coli KTE194, a genome-scale metabolic model of Escherichia coli KTE194, version 2.01. It holds 32 reactions and 46 genes.

1. acyl-CoA dehydrogenase (Isobutiryl-CoA), EC 1.3.8.1
   2 isobutyryl-CoA(4-) + O2 -> 2 2-Methylprop-2-enoyl-CoA + 2 H2O  (cytosol)
   Genes: A13Y_RS20515

2. (2S)-alpha-Leucine 2,3-aminomutase
   L-leucine <-> (3R)-beta-Leucine  (cytosol)
   Genes: WP_001298341.1 or A13Y_RS10200

3. dihydroxy-acid dehydratase (2,3-dihydroxy-3-methylbutanoate), EC 4.2.1.9
   (R)-2,3-Dihydroxy-3-methylbutanoate -> 3-methyl-2-oxobutanoate + H2O  (cytosol)
   Genes: 1181740.3.4557.peg

4. 3-methyl-2-oxobutanoate synthase, EC 2.3.3.13, 4.1.3.12
   3-Carboxy-3-hydroxy-4-methylpentanoate + CoA + H+ <-> 3-methyl-2-oxobutanoate + Acetyl-CoA + H2O  (cytosol)
   Genes: 1181740.3.487.peg

5. Valine Transaminase, EC 2.6.1.42, 2.6.1.6
   2-Oxoglutarate + L-valine <-> 3-methyl-2-oxobutanoate + L-glutamate  (cytosol)
   Genes: 1181740.3.4556_18.peg

6. Valine-pyruvate aminotransferase, reversible, EC 2.6.1.66
   Pyruvate + L-valine <-> 3-methyl-2-oxobutanoate + L-alanine  (cytosol)
   Genes: 1181740.3.4330.peg

7. Isoleucine Transaminase, EC 2.6.1.42
   2-Oxoglutarate + L-isoleucine <-> 3-methyl-2-oxopentanoate + L-glutamate  (cytosol)
   Genes: 1181740.3.4556_18.peg

8. 2-oxoisovalerate dehydrogenase (acylating; 3-methyl-2-oxopentanoate), EC 1.2.1.25
   3-methyl-2-oxopentanoate + CoA + NAD+ -> 2-methylbutanoyl-CoA(4-) + CO2 + NADH  (cytosol)

9. (S)-2-methylbutanoyl-CoA:oxygen 2,3-oxidoreductase, EC 1.3.8.1
   2 2-methylbutanoyl-CoA(4-) + O2 -> 2 2-methylcrotonoyl-CoA(4-) + 2 H2O  (cytosol)
   Genes: A13Y_RS20515

10. Leucine Transaminase, EC 2.6.1.42, 2.6.1.6, 2.6.1.67
   2-Oxoglutarate + L-leucine <-> 4-methyl-2-oxopentanoate + L-glutamate  (cytosol)
   Genes: 1181740.3.4556_18.peg

11. 2-oxoisovalerate dehydrogenase (acylating; 4-methyl-2-oxopentaoate), EC 1.2.1.25
   4-methyl-2-oxopentanoate + CoA + NAD+ <-> CO2 + Isovaleryl-CoA + NADH  (cytosol)

12. 3 hydroxyisobutyrate dehydrogenase, EC 1.1.1.31
   3-hydroxy-2-methylpropanoate + NAD+ -> 2-methyl-3-oxopropanoate + H+ + NADH  (cytosol)
   Genes: A13Y_RS09845 or A13Y_RS01765

13. (2R,3S)-3-methylmalate:NAD+ oxidoreductase
   D-erythro-3-Methylmalate + NAD+ -> 2-Oxobutanoate + CO2 + NADH  (cytosol)
   Genes: 1181740.3.486.peg

14. (S)-2-Aceto-2-hydroxybutanoate pyruvate-lyase (carboxylating), EC 2.2.1.6
   2-Oxobutanoate + Hydroxy ethyl Thiamin diphosphate <-> (S)-2-Aceto-2-hydroxybutanoate + Thiamine diphosphate  (cytosol)
   Genes: 1181740.3.15_7.peg or 1181740.3.3655_7.peg or 1181740.3.4470_7.peg or 1181740.3.4471_6.peg or 1181740.3.4554_6.peg or 1181740.3.4555_7.peg or 1181740.3.491_6.peg or 1181740.3.492_7.peg

15. (S)-2-Aceto-2-hydroxybutanoate isomerase, EC 1.1.1.86, 5.4.99.3
   (S)-2-Aceto-2-hydroxybutanoate <-> (R)-3-Hydroxy-3-methyl-2-oxopentanoate  (cytosol)
   Genes: (WP_001296589.1 or A13Y_RS02220) or (A13Y_RS02220 or WP_001296589.1)

16. (R)-2,3-Dihydroxy-3-methylpentanoate:NADP+ oxidoreductase, EC 1.1.1.86
   (R)-2,3-Dihydroxy-3-methylpentanoate + NADP+ <-> (R)-3-Hydroxy-3-methyl-2-oxopentanoate + H+ + NADPH  (cytosol)
   Genes: (WP_001296589.1 or A13Y_RS02220) or (A13Y_RS02220 or WP_001296589.1)

17. ketol-acid reductoisomerase (2-Acetolactate), EC 1.1.1.86
   (S)-2-Aceto-2-hydroxybutanoate + H+ + NADPH <-> (R)-2,3-Dihydroxy-3-methylpentanoate + NADP+  (cytosol)
   Genes: 1181740.3.4560.peg

18. Dihydroxy-acid dehydratase (2,3-dihydroxy-3-methylpentanoate), EC 4.2.1.9
   (R)-2,3-Dihydroxy-3-methylpentanoate -> 3-methyl-2-oxopentanoate + H2O  (cytosol)
   Genes: 1181740.3.4557.peg

19. pyruvatethiamin diphosphate acetaldehydetransferase, EC 2.2.1.6
   H+ + Pyruvate + Thiamine diphosphate -> CO2 + Hydroxy ethyl Thiamin diphosphate  (cytosol)
   Genes: ((A13Y_RS02680 or A13Y_RS02250 or A13Y_RS21355) and (A13Y_RS02685 or A13Y_RS0124950 or WP_001350359.1 or A13Y_RS02245 or A13Y_RS0124955 or A13Y_RS0123570 or A13Y_RS21350 or A13Y_RS25510)) or A13Y_RS21165 or (WP_001315617.1_A or WP_001315617.1_B or WP_000751618.1 or WP_000168476.1)

20. 2-Acetolactate pyruvate-lyase (carboxylating), EC 2.2.1.6
   (S)-2-Acetolactate + Thiamine diphosphate <-> Hydroxy ethyl Thiamin diphosphate + Pyruvate  (cytosol)
   Genes: 1181740.3.15_7.peg or 1181740.3.3655_7.peg or 1181740.3.4470_7.peg or 1181740.3.4471_6.peg or 1181740.3.4554_6.peg or 1181740.3.4555_7.peg or 1181740.3.491_6.peg or 1181740.3.492_7.peg

21. acetolactate synthase, EC 2.2.1.6
   H+ + 2 Pyruvate -> (S)-2-Acetolactate + CO2  (cytosol)
   Genes: WP_001315617.1_A or WP_001315617.1_B or WP_000751618.1 or WP_000168476.1

22. (S)-2-Acetolactate isomerase, EC 5.4.99.3, 1.1.1.86
   (S)-2-Acetolactate <-> 2-Oxo-3-hydroxyisovalerate  (cytosol)
   Genes: 1181740.3.4560.peg

23. ketol-acid reductoisomerase (2,3-dihydroxy-3-methylbutanoate), EC 1.1.1.86
   (R)-2,3-Dihydroxy-3-methylbutanoate + NADP+ <-> 2-Oxo-3-hydroxyisovalerate + H+ + NADPH  (cytosol)
   Genes: 1181740.3.4560.peg

24. ketol-acid reductoisomerase (2,3-dihydroxy-3-methylbutanoate), EC 1.1.1.86
   (R)-2,3-Dihydroxy-3-methylbutanoate + NADP+ <-> (S)-2-Acetolactate + H+ + NADPH  (cytosol)
   Genes: 1181740.3.4560.peg

25. Lipoamide synthase, EC 1.2.4.1
   S-Acetyldihydrolipoamide + Thiamine diphosphate -> Hydroxy ethyl Thiamin diphosphate + lipoamide  (cytosol)
   Genes: A13Y_RS21165

26. 3-isopropylmalate dehydrogenase (EC 1.1.1.85)
   3-Carboxy-2-hydroxy-4-methylpentanoate + NAD+ <-> 3-Carboxy-4-methyl-2-oxopentanoate + H+ + NADH  (cytosol)
   Genes: 1181740.3.486.peg

27. 2-Oxo-4-methyl-3-carboxypentanoate decarboxylation, EC 1.1.1.85
   3-Carboxy-4-methyl-2-oxopentanoate + H+ -> 4-methyl-2-oxopentanoate + CO2  (cytosol)

28. 3-isopropylmalate dehydratase, EC 4.2.1.33
   3-Carboxy-2-hydroxy-4-methylpentanoate <-> 2-Isopropylmaleate + H2O  (cytosol)
   Genes: 1181740.3.484_16.peg or 1181740.3.485_15.peg

29. 2-isopropylmalate hydratase, EC 4.2.1.33
   2-Isopropylmaleate + H2O <-> 3-Carboxy-3-hydroxy-4-methylpentanoate  (cytosol)
   Genes: 1181740.3.484_16.peg or 1181740.3.485_15.peg

30. 2-Methylacetyl-CoA thiolase, EC 2.3.1.16
   2-methylacetoacetyl-CoA(4-) + CoA -> Acetyl-CoA + Propanoyl-CoA  (cytosol)
   Genes: A13Y_RS09840 or WP_000531977.1 or A13Y_RS10405 or A13Y_RS01770 or WP_000438714.1

31. (2R,3S)-2-methylmalyl-CoA hydro-lyase (2-methylfumaryl-CoA-forming)
   L-erythro-3-Methylmalyl-CoA <-> H2O + H+ + Mesaconyl-CoA  (cytosol)
   Genes: WP_000999668.1 or A13Y_RS09845 or A13Y_RS01765

32. methylmalonate-semialdehyde dehydrogenase (propanol), EC 1.2.1.27
   CoA + NAD+ + Propanal -> H+ + NADH + Propanoyl-CoA  (cytosol)
   Genes: A13Y_RS11480